A KEGG organism pathway
Organism: Bifidobacterium animalis RH (Prokaryotes > Bacteria > Actinomycetota > Bifidobacterium)
The steps and any description are KEGG's general ones. This genome's genes are matched to them by orthology.

Reactions:
Dhurrin => (S)-4-Hydroxymandelonitrile. Dhurrin + H2O <=> (S)-4-Hydroxymandelonitrile + beta-D-Glucose (R10035, EC 3.2.1.21). Catalysed by beta-glucosidase: EN10_00240, EN10_07835; beta-glucosidase: EN10_00775.
Prunasin => Mandelonitrile. Prunasin + H2O <=> Mandelonitrile + D-Glucose (R02558, EC 3.2.1.21). Catalysed by beta-glucosidase: EN10_00240, EN10_07835; beta-glucosidase: EN10_00775.
Amygdalin => Prunasin. Prunasin + D-Glucose <=> Amygdalin + H2O (R02985, EC 3.2.1.21). Catalysed by beta-glucosidase: EN10_00240, EN10_07835; beta-glucosidase: EN10_00775.
Lotaustralin => (2R)-2-Hydroxy-2-methylbutanenitrile. Lotaustralin + H2O <=> (2R)-2-Hydroxy-2-methylbutanenitrile + beta-D-Glucose (R10039, EC 3.2.1.21). Catalysed by beta-glucosidase: EN10_00240, EN10_07835; beta-glucosidase: EN10_00775.
Linamarin => Acetone cyanohydrin. Linamarin + H2O <=> Acetone cyanohydrin + beta-D-Glucose (R10040, EC 3.2.1.21). Catalysed by beta-glucosidase: EN10_00240, EN10_07835; beta-glucosidase: EN10_00775.

Name of this pathway: Cyanoamino acid metabolism - Bifidobacterium animalis RH
KEGG pathway banm00460
Class: Metabolism > Metabolism of other amino acids
